Path2Models BMID000000141968: Starch and sucrose metabolism
Organism: Rahnella aquatilis HX2
37 reactions and 50 genes.
The model assigns no subsystems; reactions are grouped by the KEGG pathway of their KEGG reaction, so a group may be only a fragment of its pathway. Arrows are two-way because the pipeline did not curate directions.

reaction | equation | compartment | EC | gene rule | PMID
MNXR35757_i: alpha-D-Glucose 6-phosphate ketol-isomerase | beta-D-fructofuranose 6-phosphate(2-) <=> alpha-D-glucose 6-phosphate(2-) | intracellular | 5.3.1.9 | Q7S_20835 | -
MNXR34277_i: alpha-D-Glucose 1-phosphate 1,6-phosphomutase | alpha-D-glucose 6-phosphate(2-) <=> alpha-D-glucose 1-phosphate(2-) | intracellular | 5.4.2.10, 5.4.2.2, 5.4.2.5, 5.4.2.6, 5.4.2.8 | Q7S_16005 | -
MNXR37123_i: UTP:alpha-D-glucose-1-phosphate uridylyltransferase | H(+) + diphosphate(3-) + UDP-D-glucose(2-) <=> H(+) + UTP (3-) + alpha-D-glucose 1-phosphate(2-) | intracellular | 2.7.7.9 | Q7S_08520 | -
MNXR39729_i: UDP-glucose glucophosphohydrolase | H2O + UDP-D-glucose(2-) <=> 2 H(+) + UMP(2-) + alpha-D-glucose 1-phosphate(2-) | intracellular | 3.6.1.45, 3.6.1.8, 3.6.1.9 | Q7S_03035 | -
MNXR33815_i: ATP:alpha-D-glucose-1-phosphate adenylyltransferase | H(+) + ATP + alpha-D-glucose 1-phosphate(2-) <=> diphosphate(3-) + ADP-D-glucose | intracellular | 2.7.7.27 | Q7S_01025 | -
MNXR59368_i: ADP-glucose:1,4-alpha-D-glucan 4-alpha-D-glucosyltransferase | linear maltodextrin + ADP <=> ADP-D-glucose + linear maltodextrin | intracellular | 2.4.1.21 | Q7S_01030 | -
MNXR59322_i: 1,4-alpha-D-Glucan:1,4-alpha-D-glucan 6-alpha-D-(1,4-alpha-D-glucano)-transferase | linear maltodextrin <=> starch | intracellular | 2.4.1.18 | Q7S_01015 | -
MNXR14946_i: 1,4-alpha-D-Glucan glucanohydrolase | starch <=> starch + H2O | intracellular | 3.2.1.1 | Q7S_16700 or Q7S_22976 | -
MNXR59323_i: 1,4-alpha-D-Glucan:orthophosphate alpha-D-glucosyltransferase | linear maltodextrin + alpha-D-glucose 1-phosphate(2-) <=> starch + phosphate | intracellular | 2.4.1.1 | Q7S_01035 or Q7S_01115 or Q7S_02660 | -
MNXR14893_i: 1,4-alpha-D-Glucan glucohydrolase | starch + H2O <=> starch + alpha-D-glucose | intracellular | 3.2.1.10, 3.2.1.3 | Q7S_13350 | -
MNXR61295_i: R09995 | alpha,alpha-trehalose <=> starch | intracellular | - | Q7S_01020 or Q7S_11365 or Q7S_24916 | -
MNXR14890_i: ATP:alpha-D-glucose 6-phosphotransferase | H(+) + alpha-D-glucose 6-phosphate(2-) + ADP <=> ATP + alpha-D-glucose | intracellular | 2.7.1.1, 2.7.1.2 | Q7S_05435 | -
MNXR11052_i: sucrose alpha-glucohydrolase | sucrose + H2O <=> beta-D-fructofuranose + alpha-D-glucose | intracellular | 3.2.1.20, 3.2.1.21, 3.2.1.22, 3.2.1.26, 3.2.1.48 | Q7S_05040 or Q7S_13345 or Q7S_20705 or Q7S_07815 or Q7S_25976 | -
MNXR59493_i: D-Glucoside glucohydrolase | H2O + D-glucoside <=> a primary alcohol + alpha-D-glucose | intracellular | 3.2.1.21 | Q7S_02645 or Q7S_08380 or Q7S_09990 | -
MNXR14508_i: maltose glucohydrolase | maltose + H2O <=> 2 alpha-D-glucose | intracellular | 3.2.1.20 | Q7S_05040 or Q7S_13345 or Q7S_20705 or Q7S_01120 or Q7S_02665 | -
MNXR58100_i: Isomaltose 6-alpha-D-glucanohydrolase | H2O + isomaltose <=> D-glucopyranose + alpha-D-glucose | intracellular | 3.2.1.10, 3.2.1.21 | Q7S_13350 | -
MNXR14892_i: alpha-D-Glucose 6-phosphate phosphohydrolase | H2O + alpha-D-glucose 6-phosphate(2-) <=> phosphate + alpha-D-glucose | intracellular | 3.1.3.9 | Q7S_05435 | -
MNXR35545_i: D-Glucose-1-phosphate:D-glucose-1-phosphate 6-phosphotransferase | alpha-D-glucose 1,6-bisphosphate(4-) + alpha-D-glucose <=> 2 alpha-D-glucose 1-phosphate(2-) | intracellular | 2.7.1.41 | Q7S_17215 | -
MNXR34806_i: sucrose:phosphate alpha-D-glucosyltransferase | sucrose + phosphate <=> beta-D-fructofuranose + alpha-D-glucose 1-phosphate(2-) | intracellular | 2.4.1.7 | Q7S_19775 or Q7S_19935 | -
MNXR35952_i: ATP:D-fructose 6-phosphotransferase | H(+) + ADP + beta-D-fructofuranose 6-phosphate(2-) <=> beta-D-fructofuranose + ATP | intracellular | 2.7.1.1, 2.7.1.4 | Q7S_17120 or Q7S_24626 or Q7S_25966 | -
MNXR57585_i: Sucrose 6-phosphate fructohydrolase | H2O + Sucrose 6-phosphate <=> beta-D-fructofuranose + alpha-D-glucose 6-phosphate(2-) | intracellular | 3.2.1.26, 3.2.1.- | Q7S_07815 or Q7S_25976 | -
MNXR59394_i: UDPglucose:D-glucose-6-phosphate 1-alpha-D-glucosyltransferase | H(+) + UDP + alpha,alpha-trehalose 6-phosphate(2-) <=> alpha-D-glucose 6-phosphate(2-) + UDP-D-glucose(2-) | intracellular | 2.4.1.15 | Q7S_22816 | -
MNXR24865_i: UDP-glucose:NAD+ 6-oxidoreductase | H2O + UDP-D-glucose(2-) + 2 NAD(+) <=> 3 H(+) + 2 NADH(2-) + UDP-alpha-D-glucuronate(3-) | intracellular | 1.1.1.22 | Q7S_13180 | -
MNXR5459_i: UDP-glucuronate 4-epimerase | UDP-alpha-D-galacturonate <=> UDP-alpha-D-glucuronate(3-) | intracellular | 5.1.3.6 | Q7S_13175 | -
MNXR59419_i: UDP-glucose:glycogen 4-alpha-D-glucosyltransferase | UDP + Cellulose <=> UDP-D-glucose(2-) + Cellulose | intracellular | 2.4.1.12 | Q7S_00520 | -
MNXR35780_i: 1,4-beta-D-Glucan glucohydrolase | H2O + Cellulose <=> beta-D-glucose + Cellulose | intracellular | 3.2.1.21 | Q7S_02645 or Q7S_08380 or Q7S_09990 | -
MNXR14507_i: cellobiose glucohydrolase | H2O + cellobiose <=> 2 beta-D-glucose | intracellular | 3.2.1.21 | Q7S_02645 or Q7S_08380 or Q7S_09990 | -
MNXR35779_i: 1,4-(1,3;1,4)-beta-D-Glucan 4-glucanohydrolase | H2O + Cellulose <=> cellobiose + Cellulose | intracellular | 3.2.1.4, 3.2.1.91 | Q7S_00500 | -
MNXR5123_i: alpha,alpha-trehalose glucohydrolase | alpha,alpha-trehalose + H2O <=> 2 D-glucopyranose | intracellular | 3.2.1.28 | Q7S_22811 | -
MNXR55962_i: alpha,alpha-Trehalose-6-phosphate phosphoglucohydrolase | H2O + alpha,alpha-trehalose 6-phosphate(2-) <=> D-glucopyranose + beta-D-glucose 6-phosphate(2-) | intracellular | 3.2.1.122, 3.2.1.93 | Q7S_02585 or Q7S_21440 | -
MNXR6562_i: beta-D-Glucose 1-phosphate 1,6-phosphomutase | beta-D-glucose 1-phosphate(2-) <=> beta-D-glucose 6-phosphate(2-) | intracellular | 5.4.2.6 | Q7S_19895 | -
MNXR59801_i: 1,4-alpha-D-Glucan:1,4-alpha-D-glucan 4-alpha-D-glycosyltransferase | maltose <=> D-glucopyranose + linear maltodextrin | intracellular | 2.4.1.25 | Q7S_01120 or Q7S_02665 or Q7S_05040 or Q7S_13345 or Q7S_20705 | -
MNXR36154_i: Sucrose:2,1-beta-D-fructan 1-beta-D-fructosyltransferase | sucrose + Levan <=> D-glucopyranose + Levan | intracellular | 2.4.1.10 | Q7S_07855 | -
MNXR35715_i: Pectin pectylhydrolase | H2O + a pectin <=> methanol + Pectate | intracellular | 3.1.1.11 | Q7S_15660 | -
MNXR5121_i: Trehalose-6-phosphate phosphohydrolase | H2O + alpha,alpha-trehalose 6-phosphate(2-) <=> alpha,alpha-trehalose + phosphate | intracellular | 3.1.3.12 | Q7S_22821 | -
MNXR15148_i: R02780 | 2 H(+) + alpha,alpha-trehalose 6-phosphate(2-) + Protein histidine <=> alpha,alpha-trehalose + Protein N(pi)-phospho-L-histidine | intracellular | 2.7.1.69 | Q7S_02590 or Q7S_05295 | -
MNXR15560_i: Protein-N(pai)-phosphohistidine:sugar N(pai)-phosphotransferase | 2 H(+) + maltose 6'-phosphate(2-) + Protein histidine <=> maltose + Protein N(pi)-phospho-L-histidine | intracellular | 2.7.1.69 | Q7S_03060 or Q7S_03795 or Q7S_05295 or Q7S_11070 | -

Genes: Q7S_20835, Q7S_16005, Q7S_05435, Q7S_08520, Q7S_13180, Q7S_15660, Q7S_17120, Q7S_24626, Q7S_25966, Q7S_03035, Q7S_02645, Q7S_08380, Q7S_09990, Q7S_07815, Q7S_25976, Q7S_05040, Q7S_13345, Q7S_20705, Q7S_00500, Q7S_00520, Q7S_13175, Q7S_22816, Q7S_01025, Q7S_01015, Q7S_22821, Q7S_22811, Q7S_02585, Q7S_21440, Q7S_19895, Q7S_16700, Q7S_22976, Q7S_01120, Q7S_02665, Q7S_01035, Q7S_01115, Q7S_02660, Q7S_07855, Q7S_01030, Q7S_19775, Q7S_19935, Q7S_13350, Q7S_02590, Q7S_05295, Q7S_03060, Q7S_03795, Q7S_11070, Q7S_01020, Q7S_11365, Q7S_24916, Q7S_17215